Anaeromyxobacter dehalogenans 2CP-C (ModelSEED/ProjectNotebooks): Starch and sucrose metabolism
Organism: Anaeromyxobacter dehalogenans
4 reactions and 5 genes.
The model file names no subsystems; reactions are grouped by the subsystem or pathway that their identifiers have in BiGG, VMH, KEGG or MetaCyc, so a group may be only a fragment of its pathway.

- CTP + Glucose-1-phosphate <=> PPi + CDP-glucose in the cytosol. CTP:D-glucose-1-phosphate cytidylyltransferase (EC 2.7.7.33), encoded by peg_4282.
- ATP + Glucose-1-phosphate <=> ADPglucose + PPi in the cytosol. ATP:alpha-D-glucose-1-phosphate adenyltransferase (EC 2.7.7.27), encoded by peg_99.
- Maltose <=> TRHL in the cytosol. Maltose alpha-D-glucosylmutase (EC 5.4.99.16), encoded by peg_2994.
- Trehalose 6-phosphate + H2O => Phosphate + TRHL + H+ in the cytosol. Trehalose-6-phosphate phosphohydrolase (EC 3.1.3.12), encoded by peg_1089 or peg_448.

Genes: peg_4282, peg_99, peg_2994, peg_1089, peg_448